One subsystem of Path2Models BMID000000142536, a genome-scale metabolic model of Corynebacterium pseudotuberculosis (strain C231): 24 reactions and 35 genes.
The model assigns no subsystems; reactions are grouped by the KEGG pathway of their KEGG reaction, so a group may be only a fragment of its pathway. Arrows are two-way because the pipeline did not curate directions.

- H2O + cis-aconitate(3-) <-> isocitrate(3-) in the intracellular. isocitrate hydro-lyase (cis-aconitate-forming) (EC 4.2.1.3), encoded by CpC231_1074.
- CO(2) + 2-oxoglutarate + NADPH <-> NADP(+) + isocitrate(3-) in the intracellular. Isocitrate:NADP+ oxidoreductase (decarboxylating) (EC 1.1.1.42), encoded by CpC231_0460.
- (6R)-5,10-methylenetetrahydrofolate + NADP(+) <-> (6R)-5,10-methenyltetrahydrofolate + NADPH in the intracellular. 5,10-methylenetetrahydrofolate:NADP+ oxidoreductase (EC 1.5.1.5), encoded by CpC231_0449.
- H2O + (6R)-5,10-methenyltetrahydrofolate <-> H(+) + 10-formyltetrahydrofolate(2-) in the intracellular. 5,10-Methenyltetrahydrofolate 5-hydrolase (decyclizing) (EC 3.5.4.9, 6.3.4.3), encoded by CpC231_0449.
- ATP + formate + (6S)-5,6,7,8-tetrahydrofolate <-> 10-formyltetrahydrofolate(2-) + ADP + phosphate in the intracellular. Formate:tetrahydrofolate ligase (ADP-forming) (EC 3.5.4.9, 6.3.4.3), encoded by CpC231_1040 or CpC231_0644 or CpC231_0645 or CpC231_1829.
- H2O + cis-aconitate(3-) <-> citrate in the intracellular. citrate hydro-lyase (cis-aconitate-forming) (EC 4.2.1.3, 4.2.1.4), encoded by CpC231_1074.
- CoA + citrate + ATP <-> acetyl-CoA(4-) + oxaloacetate + ADP + phosphate in the intracellular. acetyl-CoA:oxaloacetate C-acetyltransferase [(pro-S)-carboxymethyl-forming, ADP-phosphorylating] (EC 2.3.3.8, 4.1.3.6), encoded by CpC231_0605 or CpC231_0650 or CpC231_1157.
- CoA + acetyl phosphate(2-) <-> acetyl-CoA(4-) + phosphate in the intracellular. acetyl-CoA:phosphate acetyltransferase (EC 2.3.1.8), encoded by CpC231_1825.
- H(+) + malonyl-CoA(5-) + ADP + phosphate <-> acetyl-CoA(4-) + ATP + bicarbonate in the intracellular. Acetyl-CoA:carbon-dioxide ligase (ADP-forming) (EC 6.4.1.2), encoded by CpC231_0607 or CpC231_0480.
- pyruvate + ATP + bicarbonate <-> H(+) + oxaloacetate + ADP + phosphate in the intracellular. Pyruvate:carbon-dioxide ligase (ADP-forming) (EC 6.4.1.1), encoded by CpC231_0477 or CpC231_0571.
- H(+) + NADH(2-) + oxaloacetate <-> NAD(+) + (S)-malate in the intracellular. (S)-malate:NAD+ oxidoreductase (EC 1.1.1.299, 1.1.1.37, 1.1.1.38), encoded by CpC231_1596.
- H2O + fumarate(2-) <-> (S)-malate in the intracellular. (S)-malate hydro-lyase (fumarate-forming) (EC 4.2.1.2), encoded by CpC231_0737.
- H(+) + NADH(2-) + (6R)-5,10-methylenetetrahydrofolate <-> 5-methyltetrahydrofolate(2-) + NAD(+) in the intracellular. 5-methyltetrahydrofolate:NAD+ oxidoreductase (EC 1.5.1.20), encoded by CpC231_1405.
- H(+) + oxaloacetate + phosphate <-> CO(2) + H2O + phosphoenolpyruvate in the intracellular. phosphate:oxaloacetate carboxy-lyase (adding phosphate;phosphoenolpyruvate-forming) (EC 4.1.1.31), encoded by CpC231_1102 or CpC231_1936.
- H(+) + CO(2) + reduced ferredoxin + acetyl-CoA(4-) <-> CoA + oxidized ferredoxin + pyruvate in the intracellular. pyruvate:ferredoxin 2-oxidoreductase (CoA-acetylating) (EC 1.2.7.-, 1.2.7.1), encoded by CpC231_0243 or CpC231_0255 or CpC231_0476 or CpC231_1498.
- 2 H(+) + CO(2) + 2 reduced ferredoxin + succinyl-CoA(5-) <-> CoA + 2 oxidized ferredoxin + 2-oxoglutarate in the intracellular. 2-oxoglutarate:ferredoxin oxidoreductase (decarboxylating) (EC 1.2.7.3), encoded by CpC231_0243 or CpC231_0476.
- H2O + pyruvate + ATP <-> 2 H(+) + AMP + phosphoenolpyruvate + phosphate in the intracellular. ATP:pyruvate,water phosphotransferase (EC 2.7.9.2), encoded by CpC231_1345.
- H(+) + (S)-methylmalonyl-CoA(5-) + ADP + phosphate <-> ATP + bicarbonate + propionyl-CoA(4-) in the intracellular. Propanoyl-CoA:carbon-dioxide ligase (ADP-forming) (EC 6.4.1.3), encoded by CpC231_0490 or CpC231_0491.
- H2O + crotonoyl-CoA(4-) <-> (S)-3-hydroxybutanoyl-CoA(4-) in the intracellular. (S)-3-Hydroxybutanoyl-CoA hydro-lyase (EC 4.2.1.-, 4.2.1.116, 4.2.1.17, 4.2.1.55), encoded by CpC231_0611.
- succinyl-CoA(5-) <-> (R)-methylmalonyl-CoA(5-) in the intracellular. (R)-Methylmalonyl-CoA CoA-carbonylmutase (EC 5.4.99.2), encoded by CpC231_1062 or CpC231_1063.
- (R)-methylmalonyl-CoA(5-) <-> (S)-methylmalonyl-CoA(5-) in the intracellular. Methylmalonyl-CoA epimerase (EC 5.1.99.1), encoded by CpC231_0853.
- H2O + acryloyl-CoA(4-) <-> 3-hydroxypropanoyl-CoA(4-) in the intracellular. 3-Hydroxypropionyl-CoA hydro-lyase (EC 4.2.1.116, 4.2.1.17), encoded by CpC231_0611.
- acetyl phosphate(2-) + ADP <-> acetate + ATP in the intracellular. ATP:acetate phosphotransferase (EC 2.7.2.1, 2.7.2.15), encoded by CpC231_1824.
- H(+) + succinate(2-) + FAD <-> H(+) + FADH2 + fumarate(2-) in the intracellular. Succinate:(acceptor) oxidoreductase (EC 1.3.5.1, 1.3.99.1), encoded by CpC231_0245 or CpC231_0246 or CpC231_0247.

Genes: CpC231_0737, CpC231_1074, CpC231_1596, CpC231_0477, CpC231_0571, CpC231_0611, CpC231_1062, CpC231_1063, CpC231_0853, CpC231_0490, CpC231_0491, CpC231_1825, CpC231_1824, CpC231_0460, CpC231_1102, CpC231_1936, CpC231_0607, CpC231_0480, CpC231_0245, CpC231_0246, CpC231_0247, CpC231_1405, CpC231_0449, CpC231_1040, CpC231_0644, CpC231_0645, CpC231_1829, CpC231_0243, CpC231_0255, CpC231_0476, CpC231_1498, CpC231_0605, CpC231_0650, CpC231_1157, CpC231_1345

Subsystem: Carbon fixation pathways in prokaryotes